# Ubiquinone and other terpenoid-quinone biosynthesis - Dehalococcoides mccartyi DCMB5
KEGG pathway dmd00130
Organism: Dehalococcoides mccartyi DCMB5 (Prokaryotes > Bacteria > Chloroflexota > Dehalococcoides)
Derived from the reference map by orthology, which does not show that the pathway is active here.
Class: Metabolism > Metabolism of cofactors and vitamins

Reactions:
- 2-Methoxy-6-all-trans-polyprenyl-1,4-benzoquinol => 5-Methoxy-2-methyl-3-(all-trans-polyprenyl)benzene-1,4-diol. S-Adenosyl-L-methionine + 2-Methoxy-6-all-trans-polyprenyl-1,4-benzoquinol <=> S-Adenosyl-L-homocysteine + 5-Methoxy-2-methyl-3-(all-trans-polyprenyl)benzene-1,4-diol (R09737, EC 2.1.1.201). Catalysed by demethylmenaquinone methyltransferase / 2-methoxy-6-polyprenyl-1,4-benzoquinol methylase: dcmb_410, dcmb_411.
- 1,4-Dihydroxy-2-naphthoate + all-trans-Polyprenyl diphosphate => Demethylmenaquinol. all-trans-Polyprenyl diphosphate + 1,4-Dihydroxy-2-naphthoate <=> Demethylmenaquinol + Diphosphate + CO2 (R10757, EC 2.5.1.74). Catalysed by 1,4-dihydroxy-2-naphthoate polyprenyltransferase: dcmb_413.
- Demethylmenaquinol => Menaquinol. Demethylmenaquinol + S-Adenosyl-L-methionine <=> Menaquinol + S-Adenosyl-L-homocysteine (R09736, EC 2.1.1.163). Catalysed by demethylmenaquinone methyltransferase / 2-methoxy-6-polyprenyl-1,4-benzoquinol methylase: dcmb_410, dcmb_411.
- 2-Polyprenyl-6-methoxy-1,4-benzoquinone + S-Adenosyl-L-methionine <=> 2-Polyprenyl-3-methyl-6-methoxy-1,4-benzoquinone + S-Adenosyl-L-homocysteine (R08774). Catalysed by demethylmenaquinone methyltransferase / 2-methoxy-6-polyprenyl-1,4-benzoquinol methylase: dcmb_410, dcmb_411.
